AGORA2 Enterobacter aerogenes EA1509E: Ascorbate and aldarate metabolism
Organism: Enterobacter aerogenes EA1509E
8 reactions and 14 genes.

reaction | equation | compartment | EC | gene rule | PMID
L-ascorbate 6-phosphate lactonase | L-ascorbate-6-phosphate + H2O -> 3-keto-L-gulonate-6-phosphate + H+ | cytosol | 3.1.1.- | EAEROS_RS17175 | -
2,5-diketo-D-gluconate reductase (NADPH) | 2,5-diketo-D-gluconate + H+ + NADPH <-> 5-Dehydro-D-gluconate + NADP+ | cytosol | - | WP_015366944.1 or WP_015366945.1 or WP_015366946.1 | -
galactarate dehydratase | D-Galactarate -> 5-Dehydro-4-deoxy-D-glucarate + H2O | cytosol | 4.2.1.42 | EAEROS_RS22210 or (EAEROS_RS18585 or EAEROS_RS02860 or WP_015368881.1) | -
5-dehydro-4-deoxyglucarate aldolase | 5-Dehydro-4-deoxy-D-glucarate -> 2-Hydroxy-3-oxopropanoate + Pyruvate | cytosol | 4.1.2.20 | EAEROS_RS22215 | -
2-dehydro-3-deoxyglucarate aldolase (EC 4.1.2.20) | 2-Hydroxy-3-oxopropanoate + Pyruvate <-> 2-Dehydro-3-deoxy-D-glucarate | cytosol | 4.1.2.20 | EAEROS_RS22215 | -
glucarate dehydratase | D-glucarate(2-) -> 5-Dehydro-4-deoxy-D-glucarate + H2O | cytosol | 4.2.1.40 | (EAEROS_RS24215 or WP_015369961.1 or WP_015369960.1) or WP_015368531.1 | -
D-glucarate hydro-lyase | D-glucarate(2-) -> 2-Dehydro-3-deoxy-D-glucarate + H2O | cytosol | 4.2.1.40 | (WP_015369960.1 or WP_015369961.1 or EAEROS_RS24215) or WP_015368531.1 | -
L-Gulono-1,4-lactone lactonohydrolase | L-gulono-1,4-lactone + H2O <-> L-gulonate + H+ | cytosol | - | arfB | -